Membrane Lipid Metabolism in Lactobacillus farciminis KCTC 3681 DSM 20184
Subsystem of EMBL GEMs Lactobacillus farciminis KCTC 3681 DSM 20184, a genome-scale metabolic model of Lactobacillus farciminis KCTC 3681 DSM 20184. It holds 26 reactions and 4 genes.
The model file names no subsystems; reactions are grouped by the subsystem or pathway that their identifiers have in BiGG, VMH, KEGG or MetaCyc, so a group may be only a fragment of its pathway.

1. Acetyl-CoA C-acyltransferase (decanoyl-CoA) (r) (ACACT5r), EC 2.3.1.9
   3-Oxododecanoyl-CoA + Coenzyme A → Acetyl-CoA + Decanoyl-CoA (n-C10:0CoA)  (cytosol)
   Genes: LF20184_RS03180

2. Acetyl-CoA C-acetyltransferase (ACACT1r), EC 2.3.1.9
   2 Acetyl-CoA ⇌ Acetoacetyl-CoA + Coenzyme A  (cytosol)
   Genes: LF20184_RS03180

3. Acetyl-CoA C-acyltransferase (butanoyl-CoA) (r) (ACACT2r), EC 2.3.1.9
   Acetyl-CoA + Butanoyl-CoA ⇌ 3-Oxohexanoyl-CoA + Coenzyme A  (cytosol)
   Genes: LF20184_RS03180

4. 3-hydroxyacyl-CoA dehydrogenase (3-oxohexanoyl-CoA) (HACD2), EC 1.1.1.35
   3-Oxohexanoyl-CoA + H+ + Nicotinamide adenine dinucleotide - reduced ⇌ (S)-3-Hydroxyhexanoyl-CoA + Nicotinamide adenine dinucleotide  (cytosol)

5. 3-hydroxyacyl-CoA dehydratase (3-hydroxyhexanoyl-CoA) (ECOAH2), EC 4.2.1.74
   (S)-3-Hydroxyhexanoyl-CoA ⇌ H2O + Trans-Hex-2-enoyl-CoA  (cytosol)
   Genes: WP_029606418.1

6. Acetyl-CoA C-acyltransferase (hexanoyl-CoA) (r) (ACACT3r), EC 2.3.1.9
   Acetyl-CoA + Hexanoyl-CoA (n-C6:0CoA) ⇌ 3-Oxooctanoyl-CoA + Coenzyme A  (cytosol)
   Genes: LF20184_RS03180

7. Acetyl-CoA C-acyltransferase (octanoyl-CoA) (r) (ACACT4r), EC 2.3.1.9
   Acetyl-CoA + Octanoyl-CoA (n-C8:0CoA) ⇌ 3-Oxodecanoyl-CoA + Coenzyme A  (cytosol)
   Genes: LF20184_RS03180

8. Acetyl-CoA C-acyltransferase (dodecanoyl-CoA) (r) (ACACT6r), EC 2.3.1.9
   Acetyl-CoA + Dodecanoyl-CoA (n-C12:0CoA) ⇌ 3-Oxotetradecanoyl-CoA + Coenzyme A  (cytosol)
   Genes: LF20184_RS03180

9. Acetyl-CoA C-acyltransferase (tetradecanoyl-CoA) (r) (ACACT7r), EC 2.3.1.9
   Acetyl-CoA + Tetradecanoyl-CoA (n-C14:0CoA) ⇌ 3-Oxohexadecanoyl-CoA + Coenzyme A  (cytosol)
   Genes: LF20184_RS03180

10. Acetyl-CoA acyltransferase (hexadecanoyl-CoA), (r) (ACACT8r)
   3-Oxooctadecanoyl-CoA + Coenzyme A ⇌ Acetyl-CoA + Palmitoyl-CoA (n-C16:0CoA)  (cytosol)
   Genes: LF20184_RS03180

11. Acetyl-CoA carboxylase (ACCOAC), EC 6.4.1.2
   Acetyl-CoA + ATP + Bicarbonate → ADP + H+ + Malonyl-CoA + Phosphate  (cytosol)

12. Malonyl-CoA-ACP transacylase (MCOATA), EC 2.3.1.86
   Acyl carrier protein + Malonyl-CoA ⇌ Coenzyme A + Malonyl-[acyl-carrier protein]  (cytosol)
   Genes: LF20184_RS03935 or (acpP and LF20184_RS03935)

13. Beta-ketoacyl-ACP synthase (2) (KAS15), EC 2.3.1.180
   Acetyl-CoA + H+ + Malonyl-[acyl-carrier protein] → Acetoacetyl-ACP + CO2 + Coenzyme A  (cytosol)

14. Acyl-CoA dehydrogenase (decanoyl-CoA) (ACOAD4f), EC 1.3.99.3
   Decanoyl-CoA (n-C10:0CoA) + Flavin adenine dinucleotide oxidized ⇌ Trans-Dec-2-enoyl-CoA + Flavin adenine dinucleotide reduced  (cytosol)

15. 3-hydroxyacyl-CoA dehydratase (3-hydroxydecanoyl-CoA) (ECOAH4), EC 4.2.1.74
   (S)-3-Hydroxydecanoyl-CoA ⇌ Trans-Dec-2-enoyl-CoA + H2O  (cytosol)
   Genes: WP_029606418.1

16. Acyl-CoA dehydrogenase (butanoyl-CoA) (ACOAD1f), EC 1.3.99.3
   Butanoyl-CoA + Flavin adenine dinucleotide oxidized ⇌ Crotonoyl-CoA + Flavin adenine dinucleotide reduced  (cytosol)

17. 3-hydroxyacyl-CoA dehydratase (3-hydroxybutanoyl-CoA) (ECOAH1), EC 4.2.1.55
   (S)-3-Hydroxybutanoyl-CoA ⇌ Crotonoyl-CoA + H2O  (cytosol)
   Genes: WP_029606418.1

18. Acyl-CoA dehydrogenase (octanoyl-CoA) (ACOAD3f), EC 1.3.99.3
   Flavin adenine dinucleotide oxidized + Octanoyl-CoA (n-C8:0CoA) ⇌ Flavin adenine dinucleotide reduced + Trans-Oct-2-enoyl-CoA  (cytosol)

19. 3-hydroxyacyl-CoA dehydratase (3-hydroxyoctanoyl-CoA) (ECOAH3), EC 4.2.1.74
   (S)-3-Hydroxyoctanoyl-CoA ⇌ H2O + Trans-Oct-2-enoyl-CoA  (cytosol)
   Genes: WP_029606418.1

20. 3-cis-2-trans-enoyl-CoA isomerase (CTECOAI6), EC 5.3.3.8
   Tetradecenoyl-CoA (n-C14:1CoA) ⇌ Trans-Tetradec-2-enoyl-CoA  (cytosol)
   Genes: WP_029606418.1

21. 3-hydroxyacyl-CoA dehydratase (3-hydroxytetradecanoyl-CoA) (ECOAH6), EC 4.2.1.74
   (S)-3-Hydroxytetradecanoyl-CoA ⇌ H2O + Trans-Tetradec-2-enoyl-CoA  (cytosol)
   Genes: WP_029606418.1

22. 3-cis-2-trans-enoyl-CoA isomerase (CTECOAI7), EC 5.3.3.8
   Hexadecenoyl-CoA (n-C16:1CoA) ⇌ Trans-Hexadec-2-enoyl-CoA  (cytosol)
   Genes: WP_029606418.1

23. 3-hydroxyacyl-CoA dehydratase (3-hydroxyhexadecanoyl-CoA) (ECOAH7), EC 4.2.1.74
   (S)-3-Hydroxyhexadecanoyl-CoA ⇌ H2O + Trans-Hexadec-2-enoyl-CoA  (cytosol)
   Genes: WP_029606418.1

24. 3-cis-2-trans-enoyl-CoA isomerase (CTECOAI8), EC 5.3.3.8
   Octadecenoyl-CoA (n-C18:1CoA) ⇌ Trans-Octadec-2-enoyl-CoA  (cytosol)
   Genes: WP_029606418.1

25. 3-hydroxyacyl-CoA dehydratase (3-hydroxyoctadecanoyl-CoA) (ECOAH8), EC 4.2.1.134
   (S)-3-Hydroxyoctadecanoyl-CoA ⇌ H2O + Trans-Octadec-2-enoyl-CoA  (cytosol)
   Genes: WP_029606418.1

26. 3-hydroxyacyl-CoA dehydrogenase (3-oxooctadecanoyl-CoA), peroxisomal (HACD8), EC 1.1.1.35
   3-Oxooctadecanoyl-CoA + H+ + Nicotinamide adenine dinucleotide - reduced ⇌ (S)-3-Hydroxyoctadecanoyl-CoA + Nicotinamide adenine dinucleotide  (cytosol)